v4.1.2 (Halion1/dFBA-Y.lipo): Transport, ER membrane to Golgi membrane
Organism: Yarrowia lipolytica
5 reactions.

reaction | equation | compartment | EC | gene rule | PMID
y103789: diglyceride transport, ER membrane-Golgi membrane | diglyceride [endoplasmic reticulum membrane] -> diglyceride [Golgi membrane] | several | - | - | -
y103797: phosphatidate transport, ER membrane-Golgi membrane | phosphatidate [endoplasmic reticulum membrane] <-> phosphatidate [Golgi membrane] | several | - | - | -
y103805: 1-phosphatidyl-1D-myo-inositol transport, ER membrane-Golgi membrane | 1-phosphatidyl-1D-myo-inositol [endoplasmic reticulum membrane] <-> 1-phosphatidyl-1D-myo-inositol [Golgi membrane] | several | - | - | -
y103813: phosphatidyl-L-serine transport, ER membrane-Golgi membrane | phosphatidyl-L-serine [endoplasmic reticulum membrane] <-> phosphatidyl-L-serine [Golgi membrane] | several | - | - | -
y103821: phosphatidylethanolamine transport, Golgi membrane-ER membrane | phosphatidylethanolamine [Golgi membrane] <-> phosphatidylethanolamine [endoplasmic reticulum membrane] | several | - | - | -